Fructose and mannose metabolism in an organism or community that the file does not name
Subsystem of SRR9221955.asm1 (Gibbons-Lab/2021_microbiome_course_data), a genome-scale metabolic model of an organism or community that the file does not name. It holds 9 reactions and 7 genes.
The model file names no subsystems; reactions are grouped by the subsystem or pathway that their identifiers have in BiGG, VMH, KEGG or MetaCyc, so a group may be only a fragment of its pathway.

reaction | equation | compartment | EC | gene rule | PMID
A6PAG | ATP + D-Galactose => ADP + D-Galactose 6-phosphate + H+ | cytosol | - | k79_171_23 | -
A6PAG2 | ATP + Beta D-Galactose => ADP + D-Galactose 6-phosphate + H+ | cytosol | - | k79_171_23 | -
ABFPT2 | ATP + Beta-D-fructose => ADP + D-Fructose 6-phosphate + H+ | cytosol | - | - | -
CD6P | CTP + D-Fructose 6-phosphate => CDP + D-Fructose 1,6-bisphosphate + H+ | cytosol | - | k79_169_11 | -
ID6P | D-Fructose 6-phosphate + ITP => D-Fructose 1,6-bisphosphate + H+ + IDP | cytosol | - | k79_169_11 | -
UTP:D-fructose-6-phosphate 1-phosphotransferase EC:2.7.1.11 | D-Fructose 6-phosphate + UTP => D-Fructose 1,6-bisphosphate + H+ + UDP | cytosol | - | k79_169_11 | -
D Fructose 1 phosphate D glyceraldehyde 3 phosphate lyase | D-Fructose 1-phosphate <=> Dihydroxyacetone phosphate + D-Glyceraldehyde | cytosol | 4.1.2.13 | k79_109_54 or k79_61_13 | -
Mannose 1 phosphate guanylyltransferase | GTP + H+ + D-Mannose 1-phosphate => GDP-D-mannose + Diphosphate | cytosol | 2.7.7.13 | k79_21_4 or k79_30_16 | -
D sorbitol dehydrogenase  D fructose producing | NAD+ + D-Sorbitol => D-Fructose + H+ + NADH | cytosol | 1.1.1.14, 1.1.1.15 | k79_132_11 | -

Genes: k79_171_23, k79_169_11, k79_109_54, k79_61_13, k79_21_4, k79_30_16, k79_132_11